5'-deoxyadenosine degradation II in an organism or community that the file does not name
Subsystem of GCA_000026225.1 (dienerlab/2026_strain_course), a genome-scale metabolic model of an organism or community that the file does not name. It holds 4 reactions and 1 gene.

1. S-Adenosyl-L-homocysteine homocysteinylribohydrolase, EC 3.2.2.9
   H2O + S-Adenosyl-homocysteine ⇌ Adenine + S-Ribosylhomocysteine  (cytosol)
   Genes: CU928158_2_175

2. Methylthioadenosine methylthioribohydrolase, EC 3.2.2.9
   H2O + 5-Methylthioadenosine ⇌ Adenine + 5-Methylthio-D-ribose  (cytosol)
   Genes: CU928158_2_175

3. 5'-deoxyadenosine nuclosidase, EC 3.2.2.9
   H2O + 5'-Deoxyadenosine ⇌ Adenine + 5'-deoxyribose  (cytosol)
   Genes: CU928158_2_175

4. 5'-deoxyadenosine nuclosidase, EC 3.2.2.9
   H2O + 5'-Deoxyadenosine ⇌ Adenine + 5-Deoxy-D-ribose  (cytosol)
   Genes: CU928158_2_175